Organism: Gloeobacter violaceus PCC 7421
Category: Metabolite Pathway / Metabolic
Propagated by homology from SMP0653487

## Summary
The metabolism of 1-Acyl-sn-glycero-3-phosphoethanolamine compounds represents a tightly coordinated sequence of biosynthetic and degradative processes that connect lipid metabolism with central carbon pathways such as glycolysis. The pathway typically begins with the formation of glycerol 3-phosphate, generated through the NADPH-dependent reduction of dihydroxyacetone phosphate (DHAP) by glycerol-3-phosphate dehydrogenase, linking the lipid pathway to glycolytic intermediates. This glycerol 3-phosphate then serves as a foundational scaffold for phospholipid biosynthesis. In the first acylation step, glycerol-3-phosphate acyltransferase transfers an acyl group from a corresponding acyl-CoA (such as lauroyl-, myristoyl-, or palmitoyl-CoA) to the sn-1 position, producing a lysophosphatidic acid (LysoPA) species. A second acyl chain, typically unsaturated, is added at the sn-2 position by 1-acylglycerol-3-phosphate O-acyltransferase, forming a fully acylated phosphatidic acid (PA). This PA is then activated by CDP-diglyceride synthetase using cytidine triphosphate (CTP) to yield CDP-diacylglycerol (CDP-DG), a key intermediate in the biosynthesis of phospholipids. Through the action of phosphatidylserine synthase, L-serine is incorporated to form phosphatidylserine (PS), which is subsequently decarboxylated by phosphatidylserine decarboxylase to produce phosphatidylethanolamine (PE). This PE can then undergo N-acylation of its ethanolamine headgroup, catalyzed by phospholipase A1, which transfers an additional acyl group (often saturated) from an acyl-CoA to form 1-Acyl-sn-glycero-3-phosphoethanolamine (N-acyl-PE). At this point, the N-acyl-PE molecule may function as a membrane-associated signaling or structural lipid. However, it can also be routed back into central metabolism. Glycerophosphoryl diester phosphodiesterase hydrolyzes the compound to yield 1-acyl-sn-glycerol 3-phosphate, ethanolamine, and a proton. The liberated ethanolamine is further catabolized by ethanolamine ammonia-lyase, which converts it into acetaldehyde and ammonia. Acetaldehyde is then oxidized by acetaldehyde dehydrogenase in the presence of NAD⁺ and Coenzyme A to form acetyl-CoA, a core metabolic intermediate that feeds directly into the TCA cycle or glycolysis via the acetyl-CoA.

Pathway: 1-Acyl-sn-glycero-3-phosphoethanolamine (N-C16:0) metabolism (SMP0709285)